Glycolysis / Gluconeogenesis in Aggregatibacter actinomycetemcomitans
Subsystem of KBase model GCF_001594265.1, a genome-scale metabolic model of Aggregatibacter actinomycetemcomitans. It holds 18 reactions and 19 genes.
The model file names no subsystems; reactions are grouped by the subsystem or pathway that their identifiers have in BiGG, VMH, KEGG or MetaCyc, so a group may be only a fragment of its pathway.

reaction | equation | compartment | EC | gene rule | PMID
ATP:oxaloacetate carboxy-lyase (transphosphorylating;phosphoenolpyruvate-forming) | ATP + Oxaloacetate ⇌ ADP + CO2 + Phosphoenolpyruvate | cytosol | 4.1.1.49 | ACT75_RS04960 | -
ATP:pyruvate 2-O-phosphotransferase | ATP + Pyruvate ⇌ ADP + Phosphoenolpyruvate + H+ | cytosol | 2.7.1.40 | ACT75_RS11375 | -
2-phospho-D-glycerate hydro-lyase (phosphoenolpyruvate-forming) | 2-Phospho-D-glycerate ⇌ H2O + Phosphoenolpyruvate | cytosol | 4.2.1.11 | ACT75_RS05155 | -
D-Glyceraldehyde-3-phosphate:NAD+ oxidoreductase(phosphorylating) | NAD + Phosphate + Glyceraldehyde3-phosphate ⇌ NADH + H+ + 1,3-Bisphospho-D-glycerate | cytosol | 1.2.1.12, 1.2.1.59 | ACT75_RS07590 | -
ATP:3-phospho-D-glycerate 1-phosphotransferase | ATP + 3-Phosphoglycerate ⇌ ADP + 1,3-Bisphospho-D-glycerate | cytosol | 2.7.2.3 | ACT75_RS04410 | -
3-Phospho-D-glyceroyl phosphate phosphohydrolase | H2O + 1,3-Bisphospho-D-glycerate → Phosphate + H+ + 3-Phosphoglycerate | cytosol | 3.6.1.7 | ACT75_RS09745 | -
2-Phospho-D-glycerate 2,3-phosphomutase | 2-Phospho-D-glycerate ⇌ 3-Phosphoglycerate | cytosol | 5.4.2.1, 5.4.2.11, 5.4.2.12 | ACT75_RS08515 and ACT75_RS04880 | -
(S)-Lactate:NAD+ oxidoreductase | NAD + L-Lactate ⇌ NADH + Pyruvate + H+ | cytosol | 1.1.1.27 | ACT75_RS02050 | -
pyruvate:thiamin diphosphate acetaldehydetransferase (decarboxylating) | Pyruvate + TPP + H+ → CO2 + 2-Hydroxyethyl-ThPP | cytosol | 1.2.4.1, 2.2.1.6, 4.1.1.1 | ACT75_RS04435 or ACT75_RS01220 | -
2-(alpha-Hydroxyethyl)thiamine diphosphate:lipoamide | Lipoamide + 2-Hydroxyethyl-ThPP ⇌ TPP + S-Acetyldihydrolipoamide | cytosol | 1.2.4.1 | ACT75_RS01220 | -
acetyl-CoA:enzyme N6-(dihydrolipoyl)lysine S-acetyltransferase | Acetyl-CoA + Dihydrolipoamide ⇌ CoA + S-Acetyldihydrolipoamide | cytosol | 2.3.1.12 | ACT75_RS01215 | -
D-glyceraldehyde-3-phosphate aldose-ketose-isomerase | Glyceraldehyde3-phosphate ⇌ Glycerone-phosphate | cytosol | 5.3.1.1 | ACT75_RS07075 | -
glycogen synthase (ADPGlc) | ADPglucose + glycogen(n-1) ⇌ ADP + Glycogen | cytosol | 2.4.1.21 | ACT75_RS00235 | -
Ethanol:NAD+ oxidoreductase | NAD + Ethanol ⇌ NADH + H+ + Acetaldehyde | cytosol | 1.1.1.1, 1.1.1.71 | ACT75_RS02210 and ACT75_RS08005 | -
alpha-D-Glucose 6-phosphate ketol-isomerase | D-glucose-6-phosphate ⇌ beta-D-Glucose 6-phosphate | cytosol | 5.1.3.15, 5.3.1.9 | ACT75_RS10970 | -
beta-D-Glucose 6-phosphate ketol-isomerase | beta-D-Glucose 6-phosphate ⇌ D-fructose-6-phosphate | cytosol | 5.3.1.9 | ACT75_RS10970 | -
D-glucose 1-epimerase | D-Glucose ⇌ beta-D-Glucose | cytosol | 5.1.3.3 | ACT75_RS11095 and ACT75_RS07810 | -
alpha-D-Glucose 1-phosphate 1,6-phosphomutase | D-glucose-6-phosphate → Glucose-1-phosphate | cytosol | 5.4.2.2, 5.4.2.5 | - | -

Genes: ACT75_RS04960, ACT75_RS01220, ACT75_RS11375, ACT75_RS07590, ACT75_RS10970, ACT75_RS02050, ACT75_RS07075, ACT75_RS00235, ACT75_RS01215, ACT75_RS04410, ACT75_RS08515, ACT75_RS04880, ACT75_RS09745, ACT75_RS02210, ACT75_RS08005, ACT75_RS04435, ACT75_RS05155, ACT75_RS11095, ACT75_RS07810